Alanine and aspartate metabolism in Novosphingobium aromaticivorans DSM 12444
Subsystem of Novosphingobium aricivorans DSM 12444 (complicatedZ/CGP), a genome-scale metabolic model of Novosphingobium aromaticivorans DSM 12444. It holds 6 reactions and 9 genes.

1. Alanine dehydrogenase (EC 1.4.1.1)
   L-alanine + Water + Nicotinamide adenine dinucleotide ⇌ proton + Nicotinamide adenine dinucleotide - reduced + Ammonium + Pyruvate  (cytosol)
   Genes: SARO_RS08430
   MetaNetX MNXR81648

2. Alanine Racemase, EC 5.1.1.1
   L-alanine ⇌ D-alanine  (cytosol)
   Genes: SARO_RS09790
   Rhea 20252; KEGG R00401; MetaNetX MNXR95693

3. D-alanine--D-alanine ligase (EC 6.3.2.4)
   2 D-alanine + ATP → ADP + D-Alanyl-D-alanine + proton + hydrogenphosphate  (cytosol)
   MetaNetX MNXR614

4. Argininosuccinate Synthase, EC 6.3.4.5
   L-aspartate + ATP + L-citrulline → AMP + N(omega)-(L-Arginino)succinate + proton + Diphosphate  (cytosol)
   Genes: SARO_RS05970
   Rhea 10935; KEGG R01954; MetaNetX MNXR95949

5. Argininosuccinate Lyase, EC 4.3.2.1
   N(omega)-(L-Arginino)succinate ⇌ L-arginine + Fumarate  (cytosol)
   Genes: SARO_RS13590
   Rhea 24023; KEGG R01086; MetaNetX MNXR95948

6. Aspartate Transaminase, EC 2.6.1.1
   2-Oxoglutarate + L-aspartate ⇌ L-glutamate + Oxaloacetate  (cytosol)
   Genes: SARO_RS02510 or SARO_RS18085 or SARO_RS03955 or SARO_RS02235 or SARO_RS12860
   Rhea 21827; KEGG R00355; MetaNetX MNXR96079